Pathway: Folate transport and metabolism - Listeria monocytogenes CFSAN006122
KEGG pathway lmv04981
Organism: Listeria monocytogenes CFSAN006122 (Prokaryotes > Bacteria > Bacilli > Listeria)
Genes are placed on KEGG's reference pathway by orthology. The organism may not use every step.
Class: Organismal Systems > Digestive system

## Genes
  Y193_09030: 5-formyltetrahydrofolate cyclo-ligase [K01934; EC 6.3.3.2]
  Y193_06190: dihydrofolate reductase [K00287; EC 1.5.1.3]
  Y193_03010: aminotransferase class I/II-fold pyridoxal phosphate-dependent enzyme [K00600; EC 2.1.2.1]
  Y193_06185: thymidylate synthase [K00560; EC 2.1.1.45]
